Path2Models BMID000000141141: Polyketide sugar unit biosynthesis
Organism: Agrobacterium radiobacter (strain K84 / ATCC BAA-868)
4 reactions and 9 genes.
The model assigns no subsystems; reactions are grouped by the KEGG pathway of their KEGG reaction, so a group may be only a fragment of its pathway. Arrows are two-way because the pipeline did not curate directions.

reaction | equation | compartment | EC | gene rule | PMID
dTDP-6-deoxy-L-talose:NADP+ 4-oxidoreductase | H(+) + dTDP-4-dehydro-6-deoxy-L-mannose(2-) + NADPH ⇌ NADP(+) + dTDP-6-deoxy-beta-L-mannose | intracellular | 1.1.1.133, 1.1.1.134 | Arad_4838 or MetaCyc_GHU8_3766_MONOMER | -
dTDP-4-dehydro-6-deoxy-D-glucose 3,5-epimerase | dTDP-4-dehydro-6-deoxy-L-mannose(2-) ⇌ dTDP-4-dehydro-6-deoxy-alpha-D-glucose | intracellular | 5.1.3.13 | Arad_4836 or MetaCyc_GHU8_3764_MONOMER | -
dTDPglucose 4,6-hydro-lyase | H2O + dTDP-4-dehydro-6-deoxy-alpha-D-glucose ⇌ dTDP-alpha-D-glucose | intracellular | 4.2.1.46 | Arad_4837 or Arad_7613 or MetaCyc_GHU8_3765_MONOMER | -
dTTP:alpha-D-glucose-1-phosphate thymidylyltransferase | H(+) + diphosphate(3-) + dTDP-alpha-D-glucose ⇌ H(+) + dTTP(3-) + alpha-D-glucose 1-phosphate(2-) | intracellular | 2.7.7.24, 2.7.7.33 | Arad_4835 or MetaCyc_GHU8_3763_MONOMER | -